L-arabinose degradation I in an organism or community that the file does not name
Subsystem of 380_genome (pavan-kumar-s/community_modelling), a genome-scale metabolic model of an organism or community that the file does not name. It holds 4 reactions and 3 genes.

- L-Arabinose ⇌ L-Ribulose in the cytosol. L-Arabinose aldose-ketose-isomerase (EC 5.3.1.4), encoded by NODE_6_73785_75248. KEGG R01761; MetaNetX MNXR107160.
- beta-L-Arabinose ⇌ L-Ribulose in the cytosol. L-Arabinose aldose-ketose-isomerase (EC 5.3.1.4), encoded by NODE_6_73785_75248.
- alpha-L-Arabinose ⇌ L-Ribulose in the cytosol. L-Arabinose aldose-ketose-isomerase (EC 5.3.1.4), encoded by NODE_6_73785_75248.
- L-ribulose-5-phosphate ⇌ D-Xylulose5-phosphate in the cytosol. L-ribulose-5-phosphate 4-epimerase (EC 5.1.3.4), encoded by NODE_1_687780_687115 or NODE_6_72964_73644. KEGG R05850; MetaNetX MNXR103434.